AGORA 1.03 Pseudoflavonifractor capillosus strain ATCC 29799: Pentose phosphate pathway
Organism: Pseudoflavonifractor capillosus strain ATCC 29799
16 reactions and 17 genes.

1. Deoxyribokinase, EC 2.7.1.15
   ATP + 2-deoxy-D-ribose => 2-deoxy-D-ribose 5-phosphate(2-) + ADP + H+  (cytosol)
   Genes: 411467.6.peg.1163 or 411467.6.peg.2488

2. 2-Deoxy-D-ribose-5-phosphate acetaldehyde-lyase
   2-deoxy-D-ribose 5-phosphate(2-) <=> acetaldehyde + Glyceraldehyde 3-phosphate  (cytosol)
   Genes: 411467.6.peg.910

3. 2-dehydro-3-deoxy-D-gluconate-6-phosphate
   2-Dehydro-3-deoxy-D-gluconate 6-phosphate <=> Glyceraldehyde 3-phosphate + pyruvate  (cytosol)
   Genes: 411467.6.peg.2833 or 411467.6.peg.3517

4. Transketolase, EC 2.2.1.1
   alpha-D-Ribose 5-phosphate + D-xylulose 5-phosphate(2-) <=> Glyceraldehyde 3-phosphate + Sedoheptulose 7-phosphate  (cytosol)
   Genes: 411467.6.peg.3593 and 411467.6.peg.3594

5. Transketolase, EC 2.2.1.1
   D-Erythrose 4-phosphate + D-xylulose 5-phosphate(2-) <=> D-Fructose 6-phosphate + Glyceraldehyde 3-phosphate  (cytosol)
   Genes: 411467.6.peg.3593 and 411467.6.peg.3594

6. ATPSedoheptulose 7-phosphate 1-phosphotransferase, EC 2.7.1, 2.7.1.11
   ATP + Sedoheptulose 7-phosphate => ADP + H+ + Sedoheptulose 1,7-bisphosphate  (cytosol)
   Genes: 411467.6.peg.1569 and 411467.6.peg.1570

7. Sedoheptulose 1,7-bisphosphate D-glyceraldehyde-3-phosphate-lyase, EC 4.1.2, 4.1.2.13
   Sedoheptulose 1,7-bisphosphate <=> Dihydroxyacetone phosphate + D-Erythrose 4-phosphate  (cytosol)
   Genes: 411467.6.peg.1568

8. Gluconate dehydratase
   D-gluconate => 2-Dehydro-3-deoxy-D-gluconate + H2O  (cytosol)
   Genes: 411467.6.peg.803

9. Ribokinase, EC 2.7.1.15
   ATP + D-ribose => ADP + H+ + alpha-D-Ribose 5-phosphate  (cytosol)
   Genes: 411467.6.peg.1163 or 411467.6.peg.2488

10. Phosphoribosylpyrophosphate Synthetase, EC 2.7.6.1
   ATP + alpha-D-Ribose 5-phosphate <=> AMP + H+ + 5-Phospho-alpha-D-ribose 1-diphosphate  (cytosol)
   Genes: 411467.6.peg.270

11. Ribose-5-Phosphate Isomerase, EC 5.3.1.6
   alpha-D-Ribose 5-phosphate <=> D-ribulose 5-phosphate(2-)  (cytosol)
   Genes: 411467.6.peg.2171

12. Ribulose 5-Phosphate 3-Epimerase, EC 5.1.3.1
   D-ribulose 5-phosphate(2-) <=> D-xylulose 5-phosphate(2-)  (cytosol)
   Genes: 411467.6.peg.132

13. D-Xylulose 5-phosphate D-glyceraldehyde-3-phosphate-lyase
   phosphate + D-xylulose 5-phosphate(2-) => Acetyl phosphate + Glyceraldehyde 3-phosphate + H2O  (cytosol)
   Genes: 411467.6.peg.2943

14. D-Ribulokinase
   ATP + D-ribulose => ADP + H+ + D-ribulose 5-phosphate(2-)  (cytosol)
   Genes: 411467.6.peg.2812

15. L-ribulokinase (L-ribulose), EC 2.7.1.16
   ATP + L-Ribulose => ADP + H+ + L-Ribulose 5-phosphate  (cytosol)
   Genes: 411467.6.peg.2812

16. Xylulokinase, EC 2.7.1.17
   ATP + D-xylulose => ADP + H+ + D-xylulose 5-phosphate(2-)  (cytosol)
   Genes: 411467.6.peg.1198